AGORA2 Cutibacterium acnes HL110PA2: Nucleotide sugar metabolism
Organism: Cutibacterium acnes HL110PA2
3 reactions and 5 genes.

reaction | equation | compartment | EC | gene rule | PMID
CDP-3,6-dideoxy-D-glucose 2-epimerase | CDP-3,6-dideoxy-D-glucose ⇌ CDP-3,6-dideoxy-D-mannose | cytosol | - | HMPREF9576_RS10995 | -
Glucose-1-Phosphate Thymidylyltransferase | dTTP + D-Glucose 1-phosphate + proton → dTDP-glucose(2-) + Diphosphate | cytosol | 2.7.7.24 | HMPREF9576_RS09820 or WP_002522732.1 | -
ATP:D-ribose-5-phosphate 1-phosphotransferase | ATP + alpha-D-Ribose 5-phosphate ⇌ ADP + proton + D-Ribose 1,5-bisphosphate | cytosol | - | HMPREF9576_RS03810 or WP_002518996.1 | -